Organism: Mus musculus
Category: Metabolic
Propagated by homology from PW035669

## Summary
A triglyceride (TG, triacylglycerol, TAG, or triacylglyceride) is an ester derived from glycerol and three fatty acids. Triglycerides are the main constituents of body fat in humans and other animals, as well as vegetable fat. They are also present in the blood to enable the bidirectional transference of adipose fat and blood glucose from the liver, and are a major component of human skin oils (Wikipedia). De novo biosynthesis of triglycerides is also known as the phosphatidic acid pathway, and it is mainly associated with the liver and adipose tissue. All membrane-localized enzymes are coloured dark green in the image. First, dihydroxyacetone phosphate (or glycerone phosphate) from glycolysis is used by the cytosolic enzyme glycerol-3-phosphate dehydrogenase [NAD(+)] to synthesize sn-glycerol 3-phosphate. Second, the mitochondrial outer membrane enzyme glycerol-3-phosphate acyltransferase esterifies an acyl-group to the sn-1 position of sn-glycerol 3-phosphate to form 1-acyl-sn-glycerol 3-phosphate (lysophosphatidic acid or LPA). The next three steps are localized to the endoplasmic reticulum membrane. The enzyme 1-acyl-sn-glycerol-3-phosphate acyltransferase converts LPA into phosphatidic acid (1,2-diacyl-sn-glycerol 3-phosphate) by esterifying an acyl-group to the sn-2 position of the glycerol backbone. Next, magnesium-dependent phosphatidate phosphatase catalyzes the conversion of phosphatidic acid into diacylglycerol. Last, the enzyme diacylglycerol O-acyltransferase synthesizes triacylglycerol from diacylglycerol and a fatty acyl-CoA.

## Reactions
1. NADH + Dihydroxyacetone phosphate + Hydrogen Ion => NAD + Glycerol 3-phosphate; catalysed by Glycerol-3-phosphate dehydrogenase [NAD(+)], cytoplasmic (Gpd1)
2. Eicosadienoyl-CoA + Glycerol 3-phosphate => Coenzyme A + LPA(20:2(11Z,14Z)/0:0); catalysed by Glycerol-3-phosphate acyltransferase 1, mitochondrial (Gpam)
3. Transport: LPA(20:2(11Z,14Z)/0:0) [Mitochondrial Outer Membrane] => LPA(20:2(11Z,14Z)/0:0) [Endoplasmic Reticulum Membrane]
4. LPA(20:2(11Z,14Z)/0:0) + Erucoyl-CoA => Coenzyme A + PA(20:2(11Z,14Z)/22:1(13Z)); catalysed by 1-acyl-sn-glycerol-3-phosphate acyltransferase beta (Agpat2)
5. Water + PA(20:2(11Z,14Z)/22:1(13Z)) => DG(20:2(11Z,14Z)/22:1(13Z)/0:0) + Phosphate; catalysed by Phosphatidate phosphatase LPIN1 (Lpin1)
6. DG(20:2(11Z,14Z)/22:1(13Z)/0:0) + Docosadienoyl-CoA => Coenzyme A + TG(20:2(11Z,14Z)/22:1(13Z)/22:2(13Z,16Z)); catalysed by Diacylglycerol O-acyltransferase 1 (Dgat1)

## Linked pathways
Glycolysis via Dihydroxyacetone phosphate

## Proteins
Diacylglycerol O-acyltransferase 1 (Dgat1, Q9Z2A7); Glycerol-3-phosphate acyltransferase 1, mitochondrial (Gpam, Q61586); Phosphatidate phosphatase LPIN1 (Lpin1, Q91ZP3); 1-acyl-sn-glycerol-3-phosphate acyltransferase beta (Agpat2, Q8K3K7); Glycerol-3-phosphate dehydrogenase [NAD(+)], cytoplasmic (Gpd1, P13707)

## Metabolites
Coenzyme A; DG(20:2(11Z,14Z)/22:1(13Z)/0:0); Dihydroxyacetone phosphate; Docosadienoyl-CoA; Eicosadienoyl-CoA; Erucoyl-CoA; Glycerol 3-phosphate; Hydrogen Ion; LPA(20:2(11Z,14Z)/0:0); NAD; NADH; PA(20:2(11Z,14Z)/22:1(13Z)); Phosphate; TG(20:2(11Z,14Z)/22:1(13Z)/22:2(13Z,16Z)); Water

## References
PMID 8944226

Pathway: De Novo Triacylglycerol Biosynthesis TG(20:2(11Z,14Z)/22:1(13Z)/22:2(13Z,16Z)) (SMP0067809, PW068819)